One subsystem of Path2Models BMID000000140900, a genome-scale metabolic model of Hyphomicrobium denitrificans (strain ATCC 51888 / DSM 1869 / NCIB 11706 / TK 0415): 3 reactions and 3 genes.
The model assigns no subsystems; reactions are grouped by the KEGG pathway of their KEGG reaction, so a group may be only a fragment of its pathway. Arrows are two-way because the pipeline did not curate directions.

1. 2,5-dioxopentanoate:NADP+ 5-oxidoreductase, EC 1.2.1.-, 1.2.1.26, 1.2.1.3
   H2O + NADP(+) + 2,5-dioxopentanoate <-> 2 H(+) + 2-oxoglutarate + NADPH  (intracellular)
   Genes: Hden_2315

2. UDP-glucose:NAD+ 6-oxidoreductase, EC 1.1.1.22
   H2O + UDP-D-glucose(2-) + 2 NAD(+) <-> 3 H(+) + 2 NADH(2-) + UDP-alpha-D-glucuronate(3-)  (intracellular)
   Genes: Hden_3055 or MetaCyc_GIWL_3096_MONOMER

3. D-Glucuronolactone:NAD+ oxidoreductase, EC 1.2.1.3
   3 H(+) + NADH(2-) + D-glucarate <-> D-glucurono-6,3-lactone + 2 H2O + NAD(+)  (intracellular)
   Genes: Hden_2315

Genes: Hden_3055, MetaCyc_GIWL_3096_MONOMER, Hden_2315

Subsystem: Ascorbate and aldarate metabolism